Phenylalanine, tyrosine and tryptophan biosynthesis - Listeria monocytogenes 6179 (serotype 1/2a)
KEGG pathway lmoq00400
Organism: Listeria monocytogenes 6179 (serotype 1/2a) (Prokaryotes > Bacteria > Bacilli > Listeria)
Projected from a reference pathway through KEGG orthologs, so not all of it need apply to this organism.
Class: Metabolism > Amino acid metabolism

Shikimate pathway, phosphoenolpyruvate + erythrose-4P => chorismate (module M00022, complete in this genome)
1) Phosphoenolpyruvate + D-Erythrose 4-phosphate => 2-Dehydro-3-deoxy-D-arabino-heptonate 7-phosphate. Phosphoenolpyruvate + D-Erythrose 4-phosphate + H2O <=> 2-Dehydro-3-deoxy-D-arabino-heptonate 7-phosphate + Orthophosphate (R01826, EC 2.5.1.54). Catalysed by 3-deoxy-7-phosphoheptulonate synthase / chorismate mutase: LM6179_02350.
2) 2-Dehydro-3-deoxy-D-arabino-heptonate 7-phosphate => 3-Dehydroquinate. 2-Dehydro-3-deoxy-D-arabino-heptonate 7-phosphate <=> 3-Dehydroquinate + Orthophosphate (R03083, EC 4.2.3.4). Catalysed by 3-dehydroquinate synthase: aroB (LM6179_02696).
3) 3-Dehydroquinate <=> 3-Dehydroshikimate. 3-Dehydroquinate <=> 3-Dehydroshikimate + H2O (R03084, EC 4.2.1.10). Catalysed by 3-dehydroquinate dehydratase I: aroD (LM6179_00790).
4) 3-Dehydroshikimate <=> Shikimate. Shikimate + NADP+ <=> 3-Dehydroshikimate + NADPH + H+ (R02413, EC 1.1.1.25). Catalysed by shikimate dehydrogenase: aroE (LM6179_02236).
5) Shikimate => Shikimate 3-phosphate. ATP + Shikimate <=> ADP + Shikimate 3-phosphate (R02412, EC 2.7.1.71). Catalysed by shikimate kinase: LM6179_02509.
6) Shikimate 3-phosphate <=> 5-O-(1-Carboxyvinyl)-3-phosphoshikimate. Phosphoenolpyruvate + Shikimate 3-phosphate <=> Orthophosphate + 5-O-(1-Carboxyvinyl)-3-phosphoshikimate (R03460, EC 2.5.1.19). Catalysed by 3-phosphoshikimate 1-carboxyvinyltransferase: aroA (LM6179_02692).
7) 5-O-(1-Carboxyvinyl)-3-phosphoshikimate => Chorismate. 5-O-(1-Carboxyvinyl)-3-phosphoshikimate <=> Chorismate + Orthophosphate (R01714, EC 4.2.3.5). Catalysed by chorismate synthase: aroC (LM6179_02697).

Tryptophan biosynthesis, chorismate => tryptophan (module M00023, complete in this genome)
1) Chorismate => Anthranilate. Chorismate + Ammonia <=> Anthranilate + Pyruvate + H2O (R00985, EC 4.1.3.27). Catalysed by anthranilate synthase component I: trpE (LM6179_02385); anthranilate synthase component II: LM6179_02384. Alternatively: Chorismate + L-Glutamine <=> Anthranilate + Pyruvate + L-Glutamate (R00986, EC 4.1.3.27). Catalysed by anthranilate synthase component I: trpE; anthranilate synthase component II: LM6179_02384.
2) Anthranilate <=> N-(5-Phospho-D-ribosyl)anthranilate. N-(5-Phospho-D-ribosyl)anthranilate + Diphosphate <=> Anthranilate + 5-Phospho-alpha-D-ribose 1-diphosphate (R01073, EC 2.4.2.18). Catalysed by anthranilate phosphoribosyltransferase: trpD (LM6179_02383).
3) N-(5-Phospho-D-ribosyl)anthranilate <=> 1-(2-Carboxyphenylamino)-1-deoxy-D-ribulose 5-phosphate (R03509, EC 5.3.1.24). Catalysed by phosphoribosylanthranilate isomerase: LM6179_02381.
4) 1-(2-Carboxyphenylamino)-1-deoxy-D-ribulose 5-phosphate <=> Indoleglycerol phosphate. 1-(2-Carboxyphenylamino)-1-deoxy-D-ribulose 5-phosphate <=> Indoleglycerol phosphate + CO2 + H2O (R03508, EC 4.1.1.48). Catalysed by indole-3-glycerol phosphate synthase: trpC (LM6179_02382).
5) Indoleglycerol phosphate <=> L-Tryptophan. L-Serine + Indoleglycerol phosphate <=> L-Tryptophan + D-Glyceraldehyde 3-phosphate + H2O (R02722, EC 4.2.1.20). Catalysed by tryptophan synthase alpha chain: trpA (LM6179_02379); tryptophan synthase beta chain: trpB (LM6179_02380).

Phenylalanine biosynthesis, chorismate => phenylpyruvate => phenylalanine (module M00024, partly present)
1) Chorismate <=> Prephenate (R01715, EC 5.4.99.5). Catalysed by chorismate mutase: aroH (LM6179_02695); 3-deoxy-7-phosphoheptulonate synthase / chorismate mutase: LM6179_02350.
2) Prephenate => Phenylpyruvate. Prephenate <=> Phenylpyruvate + H2O + CO2 (R01373, EC 4.2.1.51). Catalysed by prephenate dehydratase: pheA (LM6179_02282).
3) Phenylpyruvate <=> L-Phenylalanine. L-Phenylalanine + 2-Oxoglutarate <=> Phenylpyruvate + L-Glutamate (R00694, EC 2.6.1.1, 2.6.1.9). Catalysed by aspartate aminotransferase: LM6179_02666; histidinol-phosphate aminotransferase: hisC (LM6179_02694).

Tyrosine biosynthesis, chorismate => HPP => tyrosine (module M00025, partly present)
1) Chorismate <=> Prephenate. Reaction R01715 (aroH, LM6179_02350), as in step 1 of module M00024.
2) Prephenate <=> 3-(4-Hydroxyphenyl)pyruvate. Prephenate + NAD+ <=> 3-(4-Hydroxyphenyl)pyruvate + CO2 + NADH + H+ (R01728, EC 1.3.1.12). Catalysed by prephenate dehydrogenase: LM6179_02693.
3) 3-(4-Hydroxyphenyl)pyruvate <=> L-Tyrosine. L-Tyrosine + 2-Oxoglutarate <=> 3-(4-Hydroxyphenyl)pyruvate + L-Glutamate (R00734, EC 2.6.1.1, 2.6.1.9). Catalysed by aspartate aminotransferase: LM6179_02666; histidinol-phosphate aminotransferase: hisC.

Further reactions
  L-Arogenate => L-Phenylalanine. L-Arogenate <=> L-Phenylalanine + H2O + CO2 (R00691, EC 4.2.1.51). Catalysed by prephenate dehydratase: pheA.
  Indoleglycerol phosphate <=> Indole. Indoleglycerol phosphate <=> Indole + D-Glyceraldehyde 3-phosphate (R02340, EC 4.2.1.20). Catalysed by tryptophan synthase alpha chain: trpA; tryptophan synthase beta chain: trpB.
  Indole => L-Tryptophan. L-Serine + Indole <=> L-Tryptophan + H2O (R00674, EC 4.2.1.20). Catalysed by tryptophan synthase alpha chain: trpA; tryptophan synthase beta chain: trpB.

Modules complete in this genome
  Shikimate pathway, phosphoenolpyruvate + erythrose-4P => chorismate (M00022)
  Tryptophan biosynthesis, chorismate => tryptophan (M00023)
